KBase model GCF_001020955.1: Lysine biosynthesis
Organism: Thioalkalivibrio versutus
7 reactions and 5 genes.
The model file names no subsystems; reactions are grouped by the subsystem or pathway that their identifiers have in BiGG, VMH, KEGG or MetaCyc, so a group may be only a fragment of its pathway.

1. LL-2,6-Diaminoheptanedioate 2-epimerase, EC 5.1.1.7
   LL-2,6-Diaminopimelate ⇌ meso-2,6-Diaminopimelate  (cytosol)
   Genes: TVD_RS13655
   KEGG R02735

2. UDP-N-acetylmuramoyl-L-alanyl-D-glutamate:(L)-meso-2,6-diaminoheptanedioate gamma-ligase (ADP-forming), EC 6.3.2.13
   ATP + meso-2,6-Diaminopimelate + UDP-N-acetylmuramoyl-L-alanyl-D-glutamate → ADP + Phosphate + H+ + UDP-N-acetylmuramoyl-L-alanyl-D-gamma-glutamyl-meso-2-6-diaminopimelate  (cytosol)
   Genes: TVD_RS02155
   KEGG R02788

3. UDP-N-acetylmuramoyl-L-alanyl-D-glutamyl-meso-2,6-diaminoheptanedioate:D-alanyl-D-alanine ligase(ADP-forming), EC 6.3.2.10, 6.3.2.15
   ATP + Ala-Ala + UDP-N-acetylmuramoyl-L-alanyl-D-gamma-glutamyl-meso-2-6-diaminopimelate → ADP + Phosphate + H+ + UDP-N-acetylmuramoyl-L-alanyl-D-glutamyl-6-carboxy-L-lysyl-D-alanyl- D-alanine  (cytosol)
   KEGG R04617

4. meso-2,6-diaminoheptanedioate carboxy-lyase (L-lysine-forming), EC 4.1.1.20
   H+ + meso-2,6-Diaminopimelate → CO2 + L-Lysine  (cytosol)
   Genes: TVD_RS13665 and TVD_RS00455
   KEGG R00451

5. rxn03012, EC 3.5.99.-
   L-2-Amino-6-oxopimelate → H2O + H+ + tetrahydrodipicolinate  (cytosol)
   KEGG R04336

6. Succinyl-CoA:2,3,4,5-tetrahydropyridine-2,6-dicarboxylate N-succinyltransferase, EC 2.3.1.117
   CoA + N-Succinyl-L-2-amino-6-oxopimelate → H2O + Succinyl-CoA + tetrahydrodipicolinate  (cytosol)
   Genes: TVD_RS07770
   KEGG R04365

7. 2,3,4,5-Tetrahydrodipicolinate:NADP+ oxidoreductase, EC 1.3.1.26
   NADPH + H+ + Dihydrodipicolinate → NADP + tetrahydrodipicolinate  (cytosol)
   KEGG R04199

Genes: TVD_RS13655, TVD_RS02155, TVD_RS13665, TVD_RS00455, TVD_RS07770